# Cardiolipin Biosynthesis CL(15:1(9Z)/16:0/16:0/25:1(11Z)) (PW012321)

Organism: Saccharomyces cerevisiae S288C
Source: YMDB

## Proteins
Probable 1-acyl-sn-glycerol-3-phosphate acyltransferase (SLC1, YDL052C, P33333); Glycerol-3-phosphate O-acyltransferase 1 (GPT1, YBL011W, P32784); Glycerol-3-phosphate O-acyltransferase 2 (GPT2, YKR067W, P36148); Lysophospholipid acyltransferase (ALE1, YOR175C, Q08548); CDP-diacylglycerol--glycerol-3-phosphate 3-phosphatidyltransferase (PGS1, YCL004W, P25578); Phosphatidate cytidylyltransferase (CDS1, YBR029C, P38221); Cardiolipin synthase (CRD1, YDL142C, Q07560); Lipase 5 (TGL5, YOR081C, Q12043); Lipase 4 (TGL4, YKR089C, P36165); Phosphatidylglycerophosphatase GEP4, mitochondrial (GEP4, YHR100C, P38812); Taz1p (N1NWI7); Cld1p (N1P9W4); Mitochondrial distribution and morphology protein 35 (MDM35, YKL053C-A, O60200); Mitochondrial distribution and morphology protein 10 (MDM10, YAL010C, P18409); Maintenance of mitochondrial morphology protein 1 (MMM1, YLL006W, P41800); Mitochondrial distribution and morphology protein 34 (MDM34, YGL219C, P53083); Phosphatidate cytidylyltransferase, mitochondrial (TAM41, YGR046W, P53230); Protein UPS1, mitochondrial (UPS1, YLR193C, Q05776); Lysophosphatidic acid:oleoyl-CoA acyltransferase 1 (LOA1, YPR139C, Q06508); Mitochondrial distribution and morphology protein 12 (MDM12, YOL009C, Q92328)

## Metabolites
Coenzyme A; Glycerol 3-phosphate; Pyrophosphate; LPA(16:0/0:0); Cytidine triphosphate; Palmityl-CoA; Dihydroxyacetone phosphate; Cytidine monophosphate; NADPH; NADP; hexadec-2-enoyl-CoA; palmitoyl-CoA; hydron; water; phosphate; PA(16:0/16:1(9Z)); CL(15:1(9Z)/16:0/16:0/25:1(11Z)); 1-MLCL(0:0/16:0/16:0/16:0); 2-MLCL(16:0/16:0/16:0/0:0); CDP-DG(15:1(9Z)/16:0); CDP-DG(16:0/25:1(11Z)); PA(15:1(9Z)/16:0); PGP(15:1(9Z)/16:0); PG(15:1(9Z)/16:0); Glycerone phosphate

## Reactions of these enzymes among the pathway's metabolites
1. PA(15:1(9Z)/16:0) + Hydrogen Ion + Cytidine triphosphate => Pyrophosphate + CDP-DG(15:1(9Z)/16:0); enzyme: Phosphatidate cytidylyltransferase (CDS1), Phosphatidate cytidylyltransferase, mitochondrial (TAM41)
2. CDP-DG(15:1(9Z)/16:0) + Glycerol 3-phosphate => PGP(15:1(9Z)/16:0) + Hydrogen Ion + Cytidine monophosphate; enzyme: CDP-diacylglycerol--glycerol-3-phosphate 3-phosphatidyltransferase (PGS1)
3. PGP(15:1(9Z)/16:0) + Water => Phosphate + PG(15:1(9Z)/16:0); enzyme: Phosphatidylglycerophosphatase GEP4, mitochondrial (GEP4)
4. PG(15:1(9Z)/16:0) + CDP-DG(16:0/25:1(11Z)) => Cytidine monophosphate + Hydrogen Ion + CL(15:1(9Z)/16:0/16:0/25:1(11Z)); enzyme: Cardiolipin synthase (CRD1)
5. CL(15:1(9Z)/16:0/16:0/25:1(11Z)) => 1-MLCL(0:0/16:0/16:0/16:0); enzyme: Cld1p (N1P9W4)
6. 2-MLCL(16:0/16:0/16:0/0:0) => CL(15:1(9Z)/16:0/16:0/25:1(11Z)); enzyme: Taz1p (N1NWI7)